Glycine, serine and threonine metabolism in Treponema succinifaciens (metagenomic species pangenome msp_0905c)
Subsystem of Gut microbiome atlas model msp_0905c, a genome-scale metabolic model of Treponema succinifaciens (metagenomic species pangenome msp_0905c). It holds 11 reactions.
The model file names no subsystems; reactions are grouped by the subsystem or pathway that their identifiers have in BiGG, VMH, KEGG or MetaCyc, so a group may be only a fragment of its pathway.

reaction | equation | compartment | EC | gene rule | PMID
rxn00337: ATP:L-aspartate 4-phosphotransferase | ATP + L-Aspartate + H+ <-> ADP + 4-Phospho-L-aspartate | cytosol | 2.7.2.4 | - | -
rxn01643: L-Aspartate-4-semialdehyde:NADP+ oxidoreductase (phosphorylating) | NADP + Phosphate + L-Aspartate4-semialdehyde <-> NADPH + 4-Phospho-L-aspartate | cytosol | 1.2.1.11 | - | -
rxn00420: L-O-Phosphoserine phosphohydrolase | H2O + phosphoserine -> Phosphate + L-Serine + H+ | cytosol | 3.1.3.3 | - | -
rxn00692: 5,10-Methylenetetrahydrofolate:glycine hydroxymethyltransferase | H2O + Glycine + 5-10-Methylenetetrahydrofolate <-> L-Serine + Tetrahydrofolate | cytosol | 2.1.2.1 | - | -
rxn01964: L-Serine hydro-lyase (adding indoleglycerol-phosphate) | L-Serine + Indoleglycerol phosphate -> H2O + L-Tryptophan + Glyceraldehyde3-phosphate | cytosol | 4.2.1.20 | - | -
rxn01301: L-Homoserine:NAD+ oxidoreductase | NADH + H+ + L-Aspartate4-semialdehyde -> NAD + L-Homoserine | cytosol | 1.1.1.3 | - | -
rxn01300: ATP:L-homoserine O-phosphotransferase | ATP + L-Homoserine -> ADP + O-Phospho-L-homoserine | cytosol | 2.7.1.39 | - | -
rxn01069: O-Phospho-L-homoserine phospho-lyase (adding water) | H2O + O-Phospho-L-homoserine -> Phosphate + H+ + L-Threonine | cytosol | 4.2.3.1, 4.2.99.2 | - | -
rxn01302: L-Homoserine:NADP+ oxidoreductase | NADPH + H+ + L-Aspartate4-semialdehyde -> NADP + L-Homoserine | cytosol | 1.1.1.3 | - | -
rxn02914: 3-Phosphoserine:2-oxoglutarate aminotransferase | 2-Oxoglutarate + phosphoserine <-> L-Glutamate + 3-Phosphonooxypyruvate | cytosol | 2.6.1.52 | - | -
rxn01101: 3-Phospho-D-glycerate:NAD+ 2-oxidoreductase | NADH + H+ + 3-Phosphonooxypyruvate -> NAD + 3-Phosphoglycerate | cytosol | 1.1.1.95 | - | -